Organism: Escherichia coli O127:H6 str. E2348/69
Category: Metabolite Pathway / Metabolic
Propagated by homology from SMP0002077

## Summary
The pathway of methylphosphonate degradation starts with methylphosphonate being degrade by an ATP driven methylphosphonate degradation complex resulting in a alpha-D-ribose-1-methylphosphonate-5-triphosphate. This compound in turn is degraded by a water driven RPnTP hydrolase resulting in the release of a hydrogen ion, a pyrophosphate and a alpha-Dribose-1-methylphosphonate 5-phosphate. The latter compound is then involved with a carbon-phosphorous lyase resulting in the release of a methane and a 5-phospho-alpha-D-ribose 1,2-cyclic phosphate. This compound in turn gets degraded by a water driven 5-phospho-alpha-D-ribosyl 1,2-cyclic phosphate phosphodiesterase resulting in the release of a hydrogen ion and a alpha-D-ribose 1,5-biphosphate.

## References
PMID 2155230, PMID 1840580, PMID 7610040, PMID 21341651

Pathway: Methylphosphonate Degradation I (SMP0349092, PW354868)